A KEGG organism pathway
Organism: Campylobacter lari CCUG 22395 (Prokaryotes > Bacteria > Campylobacterota > Campylobacter)
Projected from a reference pathway through KEGG orthologs, so not all of it need apply to this organism.

Interactions and regulation (reference wiring, genes placed by orthology)
  Key: -> activation, -| inhibition, => induced expression, =| repressed expression, --- binding, -+- dissociation, ..> indirect effect, -/- lost interaction, ... state change.
  Ammonia is linked to the complex of ureB + ureA (relation type not given)

Genes
  ureB (UPTC4110_0006): urease, alpha subunit [K01428; EC 3.5.1.5]
  UPTC4110_0982: collagenase-like peptidase, U32 family [K08303; EC 3.4.-.-]
  ureA (UPTC4110_0005): fusion of urease beta and gamma subunits [K14048; EC 3.5.1.5]

This pathway is Epithelial cell signaling in Helicobacter pylori infection - Campylobacter lari CCUG 22395.
KEGG pathway clq05120
Class: Human Diseases > Infectious disease: bacterial
